Path2Models BMID000000141024: Toluene degradation
Organism: Streptococcus pneumoniae (strain Taiwan19F-14)
1 reaction and 1 gene.
The model assigns no subsystems; reactions are grouped by the KEGG pathway of their KEGG reaction, so a group may be only a fragment of its pathway. Arrows are two-way because the pipeline did not curate directions.

1. R05599 (MNXR16220_i), EC 4.2.1.-
   H2O + (E)-2-benzylidenesuccinyl-CoA(5-) ⇌ 2-carboxymethyl-3-hydroxyphenylpropionyl-CoA  (intracellular)
   Genes: MetaCyc_GI07_448_MONOMER